One subsystem of SRR9206026.asm1 (Gibbons-Lab/2021_microbiome_course_data), a genome-scale metabolic model of an organism or community that the file does not name: 29 reactions and 20 genes.
The model file names no subsystems; reactions are grouped by the subsystem or pathway that their identifiers have in BiGG, VMH, KEGG or MetaCyc, so a group may be only a fragment of its pathway.

reaction | equation | compartment | EC | gene rule | PMID
4-aminobutyrate transaminase | 4-Aminobutanoate + 2-Oxoglutarate → L-Glutamate + Succinic semialdehyde | cytosol | 2.6.1.19 | k141_126_47 or k141_21_14 | -
N-acetylglutamate synthase | Acetyl-CoA + L-Glutamate → N-Acetyl-L-glutamate + CoA + H+ | cytosol | 2.3.1.1 | - | -
Acetylglutamate kinase | N-Acetyl-L-glutamate + ATP → N-Acetyl-L-glutamyl 5-phosphate + ADP | cytosol | 2.7.2.8 | k141_42_79 | -
N-acetyl-g-glutamyl-phosphate reductase | N-Acetyl-L-glutamate 5-semialdehyde + NADP+ + Phosphate ⇌ N-Acetyl-L-glutamyl 5-phosphate + H+ + NADPH | cytosol | 1.2.1.38 | k141_126_46 | -
Acetylornithine transaminase | N2-Acetyl-L-ornithine + 2-Oxoglutarate ⇌ N-Acetyl-L-glutamate 5-semialdehyde + L-Glutamate | cytosol | 2.6.1.11 | k141_126_47 | -
N-acetylornithine deacetylase | N-Acetyl-L-glutamate 5-semialdehyde + H2O → Acetate + L-Glutamate 5-semialdehyde | cytosol | - | k141_126_257 | -
L-glutamate 5-semialdehyde dehydratase (spontaneous) | L-Glutamate 5-semialdehyde → 1-Pyrroline-5-carboxylate + H2O + H+ | cytosol | - | none (spontaneous) | -
Pyrroline-5-carboxylate reductase | 1-Pyrroline-5-carboxylate + 2 H+ + NADPH → NADP+ + L-Proline | cytosol | 1.5.1.2 | k141_71_65 | -
Pyrroline-5-carboxylate reductase(nadh) | 1-Pyrroline-5-carboxylate + 2 H+ + NADH → NAD+ + L-Proline | cytosol | 1.5.1.2, 1.5.99.8 | k141_126_48 or k141_71_65 | -
Ornithine transaminase | 2-Oxoglutarate + Ornithine ⇌ L-Glutamate 5-semialdehyde + L-Glutamate | cytosol | 2.6.1.13 | k141_126_47 | -
Glutamate 5-kinase | ATP + L-Glutamate → ADP + L-Glutamate 5-phosphate | cytosol | 2.7.2.11 | k141_126_93 or k141_126_96 | -
Glutamate-5-semialdehyde dehydrogenase | L-Glutamate 5-phosphate + H+ + NADPH → L-Glutamate 5-semialdehyde + NADP+ + Phosphate | cytosol | 1.2.1.41 | k141_126_96 | -
Glutamate 5 semialdehyde dehydrogenase | L-Glutamate 5-phosphate + H+ + NADH → L-Glutamate 5-semialdehyde + NAD+ + Phosphate | cytosol | 1.2.1.41 | k141_126_96 | -
Aminopeptidase (pro-gly) | H2O + L-Prolinylglycine → Glycine + L-Proline | cytosol | - | k141_94_137 or k141_97_206 | -
Arginine decarboxylase | L-Arginine + H+ → Agmatine + CO2 | periplasm | 4.1.1.19 | k141_42_80 | -
Carbamoyl-phosphate synthase (glutamine-hydrolysing) | 2 ATP + L-Glutamine + H2O + Bicarbonate → 2 ADP + Carbamoyl phosphate + L-Glutamate + 2 H+ + Phosphate | cytosol | 6.3.5.5 | k141_125_188 or k141_125_189 or (k141_125_188 and k141_125_189) or (k141_125_189 and k141_41_31) | -
Ornithine carbamoyltransferase | Carbamoyl phosphate + Ornithine ⇌ L-Citrulline + H+ + Phosphate | cytosol | 2.1.3.3 | k141_126_97 | -
Argininosuccinate synthase | L-Aspartate + ATP + L-Citrulline → AMP + N(omega)-(L-Arginino)succinate + H+ + Diphosphate | cytosol | 6.3.4.5 | k141_126_45 or k141_126_79 | -
Argininosuccinate lyase | N(omega)-(L-Arginino)succinate ⇌ L-Arginine + Fumarate | cytosol | 4.3.2.1 | k141_126_79 | -
Arginine decarboxylase | L-Arginine + H+ → Agmatine + CO2 | cytosol | 4.1.1.19 | k141_42_80 | -
L Arginine pyruvate transaminase | L-Arginine + Pyruvate ⇌ 2-Oxoarginine + L-Alanine | cytosol | 2.6.1.84 | k141_46_25 | -
5-methylthioribose kinase | 5-Methylthio-D-ribose + ATP → 5-Methylthio-5-deoxy-D-ribose 1-phosphate + ADP + H+ | cytosol | 2.7.1.100 | - | -
5-methylthioribose-1-phosphate isomerase | 5-Methylthio-5-deoxy-D-ribose 1-phosphate ⇌ 5-Methylthio-5-deoxy-D-ribulose 1-phosphate | cytosol | 5.3.1.23 | - | -
5-Methylthio-5-deoxy-D-ribulose 1-phosphate dehydratase | 5-Methylthio-5-deoxy-D-ribulose 1-phosphate → 2,3-diketo-5-methylthio-1-phosphopentane + H2O | cytosol | 4.2.1.109 | - | -
L erythro 4 Hydroxyglutamate2 oxoglutarate aminotransferase | 2-Oxoglutarate + L erythro 4 Hydroxyglutamate → 4 Hydroxy 2 oxoglutarate + L-Glutamate | cytosol | 2.6.1.23 | k141_21_70 or k141_46_25 | -
Trans-4-Hydroxy-L-proline:NAD+ 5-oxidoreductase Arginine and proline metabolism EC:1.5.1.2 | Trans 4 Hydroxy L proline + NAD+ ⇌ L 1 Pyrroline 3 hydroxy 5 carboxylate + 2 H+ + NADH | cytosol | 1.5.1.12, 1.5.1.2 | - | -
L-1-pyrroline-3-hydroxy-5-carboxylate dehydrogenase | L 1 Pyrroline 3 hydroxy 5 carboxylate + 2 H2O + NAD+ → L erythro 4 Hydroxyglutamate + H+ + NADH | cytosol | 1.2.1.88, 1.5.1.12 | - | -
PY5CCR | L 1 Pyrroline 3 hydroxy 5 carboxylate + NADH + 2 H+ → Trans 4 Hydroxy L proline + NAD+ | cytosol | - | k141_71_65 | -
PY5CCR2 | L 1 Pyrroline 3 hydroxy 5 carboxylate + NADPH + 2 H+ → Trans 4 Hydroxy L proline + NADP+ | cytosol | - | k141_71_65 | -

Genes: k141_126_47, k141_21_14, k141_42_79, k141_126_46, k141_94_137, k141_97_206, k141_42_80, k141_126_79, k141_126_45, k141_46_25, k141_125_188, k141_125_189, k141_41_31, k141_21_70, k141_126_96, k141_126_93, k141_126_257, k141_126_97, k141_71_65, k141_126_48

Subsystem: Arginine and proline metabolism